molybdenum cofactor biosynthesis in an organism or community that the file does not name
Subsystem of gapseq_com (YunliEricHsieh/IMIC), a genome-scale metabolic model of an organism or community that the file does not name. It holds 3 reactions and 20 genes.
The model file names no subsystems; reactions are grouped by the subsystem or pathway that their identifiers have in BiGG, VMH, KEGG or MetaCyc, so a group may be only a fragment of its pathway.

1. ATP phosphohydrolase (MNXR153054_c8)
   ATP-c0 + H2O-c0 -> H+-c0 + ADP-c0 + Phosphate-c0  (c 8)
   Genes: HLX50_02235

2. ABC-type manganese permease complex (MNXR101680_c8)
   ATP-c0 [c 8] + H2O-c0 [c 8] + Mn2+-e0 [extracellular space] -> H+-c0 [c 8] + Mn2+-c0 [c 8] + ADP-c0 [c 8] + Phosphate-c0 [c 8]
   Genes: ((HLX50_00395 or HLX50_01030 or HLX50_04295 or HLX50_06750 or HLX50_16305 or HLX50_19265 or HLX50_21220 or HLX50_21260 or HLX50_22855) and (HLX50_06925 or HLX50_08245 or HLX50_09565) and HLX50_22825) or HLX50_07305 or HLX50_07905 or HLX50_10855 or HLX50_19610 or HLX50_20985

3. ATP phosphohydrolase (molybdate-importing) (MNXR101689_c8)
   ATP-c0 [c 8] + H2O-c0 [c 8] + Molybdate-e0 [extracellular space] -> H+-c0 [c 8] + ADP-c0 [c 8] + Molybdate-c0 [c 8] + Phosphate-c0 [c 8]
   Genes: HLX50_10000